Cardiolipin Biosynthesis CL(16:1(9Z)/18:0/22:5(4Z,7Z,10Z,13Z,16Z)/18:0) (SMP0027627, PW028504)

Organism: Homo sapiens
Category: Metabolite Pathway / Metabolic

Description:
Cardiolipin (CL) is an important component of the inner mitochondrial membrane where it constitutes about 20% of the total lipid composition. It is essential for the optimal function of numerous enzymes that are involved in mitochondrial energy metabolism. (Wikipedia) Cardiolipin biosynthesis occurs mainly in the mitochondria, but there also exists an alternative synthesis route for CDP-diacylglycerol that takes place in the endoplasmic reticulum. This second route may supplement this pathway. All membrane-localized enzymes are coloured dark green in the image. First, dihydroxyacetone phosphate (or glycerone phosphate) from glycolysis is used by the cytosolic enzyme glycerol-3-phosphate dehydrogenase [NAD(+)] to synthesize sn-glycerol 3-phosphate. Second, the mitochondrial outer membrane enzyme glycerol-3-phosphate acyltransferase esterifies an acyl-group to the sn-1 position of sn-glycerol 3-phosphate to form 1-acyl-sn-glycerol 3-phosphate (lysophosphatidic acid or LPA). Third, the enzyme 1-acyl-sn-glycerol-3-phosphate acyltransferase converts LPA into phosphatidic acid (PA or 1,2-diacyl-sn-glycerol 3-phosphate) by esterifying an acyl-group to the sn-2 position of the glycerol backbone. PA is then transferred to the inner mitochondrial membrane to continue cardiolipin synthesis. Fourth, magnesium-dependent phosphatidate cytidylyltransferase catalyzes the conversion of PA into CDP-diacylglycerol. Fifth, CDP-diacylglycerol--glycerol-3-phosphate 3-phosphatidyltransferase synthesizes phosphatidylglycerophosphate (PGP). Sixth, phosphatidylglycerophosphatase and protein-tyrosine phosphatase dephosphorylates PGP to form phosphatidylglycerol (PG). Last, cardiolipin synthase catalyzes the synthesis of cardiolipin by transferring a phosphatidyl group from a second CDP-diacylglycerol to PG. It requires a divalent metal cation cofactor.

Proteins:
Phosphatidate cytidylyltransferase 2 (CDS2, O95674); Cardiolipin synthase (CRLS1, Q9UJA2); CDP-diacylglycerol--glycerol-3-phosphate 3-phosphatidyltransferase, mitochondrial (PGS1, Q32NB8); Glycerol-3-phosphate acyltransferase 1, mitochondrial (GPAM, Q9HCL2); Glycerol-3-phosphate dehydrogenase [NAD(+)], cytoplasmic (GPD1, P21695); Phosphatidylglycerophosphatase and protein-tyrosine phosphatase 1 (PTPMT1, Q8WUK0); 1-acyl-sn-glycerol-3-phosphate acyltransferase epsilon (AGPAT5, Q9NUQ2)

Metabolites:
CDP-DG(16:1(9Z)/18:0); CDP-DG(22:5(4Z,7Z,10Z,13Z,16Z)/18:0); CL(16:1(9Z)/18:0/22:5(4Z,7Z,10Z,13Z,16Z)/18:0); Coenzyme A; Cytidine monophosphate; Cytidine triphosphate; Dihydroxyacetone phosphate; Glycerol 3-phosphate; Hydrogen Ion; LPA(16:1(9Z)/0:0); NAD; NADH; PA(16:1(9Z)/18:0); PG(16:1(9Z)/18:0); PGP(16:1(9Z)/18:0); Palmitoleyl-CoA; Phosphate; Pyrophosphate; Stearoyl-CoA; Water

Steps:
1. NADH + Dihydroxyacetone phosphate + Hydrogen Ion => NAD + Glycerol 3-phosphate; catalysed by Glycerol-3-phosphate dehydrogenase [NAD(+)], cytoplasmic (GPD1)
2. Palmitoleyl-CoA + Glycerol 3-phosphate => Coenzyme A + LPA(16:1(9Z)/0:0); catalysed by Glycerol-3-phosphate acyltransferase 1, mitochondrial (GPAM)
3. Stearoyl-CoA + LPA(16:1(9Z)/0:0) => Coenzyme A + PA(16:1(9Z)/18:0); catalysed by 1-acyl-sn-glycerol-3-phosphate acyltransferase epsilon (AGPAT5)
4. PA(16:1(9Z)/18:0) + Cytidine triphosphate => Pyrophosphate + CDP-DG(16:1(9Z)/18:0); catalysed by Phosphatidate cytidylyltransferase 2 (CDS2); EC 2.7.7.41
5. CDP-DG(16:1(9Z)/18:0) + Glycerol 3-phosphate => PGP(16:1(9Z)/18:0) + Cytidine monophosphate; catalysed by CDP-diacylglycerol--glycerol-3-phosphate 3-phosphatidyltransferase, mitochondrial (PGS1); EC 2.7.8.5
6. PGP(16:1(9Z)/18:0) + Water => PG(16:1(9Z)/18:0) + Phosphate; catalysed by Phosphatidylglycerophosphatase and protein-tyrosine phosphatase 1 (PTPMT1)
7. CDP-DG(22:5(4Z,7Z,10Z,13Z,16Z)/18:0) + PG(16:1(9Z)/18:0) => Cytidine monophosphate + CL(16:1(9Z)/18:0/22:5(4Z,7Z,10Z,13Z,16Z)/18:0); catalysed by Cardiolipin synthase (CRLS1)

Linked pathways:
Glycolysis via Dihydroxyacetone phosphate

References:
PMID 16678169, PMID 21173190, PMID 22409430, PMID 18238778, PMID 16460752, PMID 24549054, PMID 7772607, PMID 14702039, PMID 17974005